AGORA2 Escherichia coli P0299438 7: Aminosugar metabolism
Organism: Escherichia coli P0299438 7
13 reactions and 12 genes.

- N-acetylneuraminate => N-acetyl-D-mannosamine + Pyruvate in the cytosol. N-Acetylneuraminate lyase (EC 4.1.3.3), encoded by ECP02994387_RS05900.
- N-acetyl-D-mannosamine + ATP => N-acetyl-D-mannosamine 6-phosphate(2-) + ADP + H+ in the cytosol. N-Acetyl-D-Mannosamine Kinase (EC 2.7.1.60), encoded by ECP02994387_RS05915.
- N-acetyl-D-mannosamine 6-phosphate(2-) <=> N-acetyl-D-glucosamine 6-phosphate(2-) in the cytosol. N-acetylmannosamine 6-phosphate epimerase (EC 5.1.3.9), encoded by ECP02994387_RS05910.
- N-acetyl-D-glucosamine 6-phosphate(2-) + H2O => Acetate + D-Glucosamine 6-phosphate in the cytosol. N-Acetylglucosamine-6-Phosphate Deacetylase (EC 3.5.1.25), encoded by ECP02994387_RS19855.
- D-Glucosamine 6-phosphate + H2O => D-Fructose 6-phosphate + Ammonium in the cytosol. Glucosamine-6-Phosphate Deaminase (EC 3.5.99.6), encoded by ECP02994387_RS19850.
- D-Fructose 6-phosphate + L-glutamine => D-Glucosamine 6-phosphate + L-glutamate in the cytosol. Glutamine-Fructose-6-Phosphate Transaminase (EC 2.6.1.16), encoded by 1116042.3.4326.peg.
- H2O + UDP-N-acetyl-alpha-D-glucosamine(2-) <=> N-acetyl-D-mannosamine + H+ + UDP in the cytosol. UDP-N-acetyl-D-glucosamine 2-epimerase (Hydrolysis) (EC 3.2.1.183, 5.1.3.14, 5.1.3.7), encoded by ECP02994387_RS03300.
- N-Acetyl-D-glucosamine 1-phosphate + H+ + UTP => Diphosphate + UDP-N-acetyl-alpha-D-glucosamine(2-) in the cytosol. UDP-N-Acetylglucosamine Diphosphorylase (EC 2.7.7.23), encoded by 1116042.3.4327_5_4.peg.
- UDP-N-acetyl-alpha-D-glucosamine(2-) <=> UDP-N-acetyl-D-mannosamine in the cytosol. UDP-N-acetylglucosamine 2-epimerase (EC 5.1.3.14), encoded by ECP02994387_RS03300.
- H2O + 2 NAD+ + UDP-N-acetyl-D-mannosamine => 3 H+ + 2 NADH + UDP-N-acetyl-D-mannosaminouronate in the cytosol. UDP-N-acetyl-D-mannosamine oxidoreductase (EC 1.1.1.336), encoded by ECP02994387_RS03295.
- UDP-N-acetyl-alpha-D-glucosamine(2-) <=> UDP-N-acetyl-D-galactosamine(2-) in the cytosol. UDP-N-Acetylglucosamine 4-Epimerase (EC 5.1.3.7), encoded by ECP02994387_RS10515 or ECP02994387_RS10515.
- (R)-3-Hydroxytetradecanoyl-[acyl-carrier protein] + UDP-N-acetyl-alpha-D-glucosamine(2-) <=> acyl carrier protein + UDP-3-O-(3-hydroxytetradecanoyl)-N-acetylglucosamine in the cytosol. UDP-N-acetylglucosamine acyltransferase (EC 2.3.1.129), encoded by ECP02994387_RS22020.
- Phosphoenolpyruvate + UDP-N-acetyl-alpha-D-glucosamine(2-) <=> phosphate + UDP-N-acetyl-3-O-(1-carboxyvinyl)-D-glucosamine in the cytosol. UDP-N-acetylglucosamine 1-carboxyvinyltransferase (EC 2.5.1.7), encoded by ECP02994387_RS06050.

Genes: ECP02994387_RS05900, ECP02994387_RS19855, ECP02994387_RS05910, ECP02994387_RS05915, ECP02994387_RS19850, 1116042.3.4326.peg, ECP02994387_RS03295, ECP02994387_RS03300, ECP02994387_RS10515, ECP02994387_RS22020, ECP02994387_RS06050, 1116042.3.4327_5_4.peg